Path2Models BMID000000140206: Glycolysis / Gluconeogenesis
Organism: Cytophaga hutchinsonii (strain ATCC 33406 / NCIMB 9469)
42 reactions and 61 genes.
The model assigns no subsystems; reactions are grouped by the KEGG pathway of their KEGG reaction, so a group may be only a fragment of its pathway. Arrows are two-way because the pipeline did not curate directions.

1. D-fructose-1,6-bisphosphate D-glyceraldehyde-3-phosphate-lyase (glycerone-phosphate-forming), EC 4.1.2.13
   D-fructofuranose 1,6-bisphosphate(4-) <=> D-glyceraldehyde 3-phosphate + glycerone phosphate  (intracellular)
   Genes: CHU_1341 or CHU_3060 or MetaCyc_GJ83_1339_MONOMER or MetaCyc_GJ83_3053_MONOMER

2. D-glyceraldehyde-3-phosphate:NAD+ oxidoreductase (phosphorylating), EC 1.2.1.12, 1.2.1.13, 1.2.1.59
   H(+) + NADH(2-) + 3-phosphonato-D-glyceroyl phosphate(4-) <=> D-glyceraldehyde 3-phosphate + NAD(+) + phosphate  (intracellular)
   Genes: CHU_0251 or CHU_2987 or MetaCyc_GJ83_263_MONOMER or MetaCyc_GJ83_2981_MONOMER

3. D-glyceraldehyde-3-phosphate aldose-ketose-isomerase, EC 5.3.1.1
   glycerone phosphate <=> D-glyceraldehyde 3-phosphate  (intracellular)
   Genes: CHU_3277 or MetaCyc_GJ83_3274_MONOMER

4. D-glyceraldehyde 3-phosphate:NADP+ oxidoreductase, EC 1.2.1.9
   H2O + NADP(+) + D-glyceraldehyde 3-phosphate <=> 2 H(+) + 3-phospho-D-glycerate + NADPH  (intracellular)
   Genes: CHU_0301 or MetaCyc_GJ83_312_MONOMER

5. 2-Phospho-D-glycerate 2,3-phosphomutase, EC 5.4.2.1, 5.4.2.4
   3-phospho-D-glycerate <=> 2-phospho-D-glycerate  (intracellular)
   Genes: CHU_1756 or CHU_2250 or CHU_3731 or MetaCyc_GJ83_1759_MONOMER or MetaCyc_GJ83_2257_MONOMER or MetaCyc_GJ83_3724_MONOMER

6. 2-phospho-D-glycerate hydro-lyase (phosphoenolpyruvate-forming), EC 4.2.1.11
   H2O + phosphoenolpyruvate <=> 2-phospho-D-glycerate  (intracellular)
   Genes: CHU_3133 or MetaCyc_GJ83_3126_MONOMER

7. ATP:3-phospho-D-glycerate 1-phosphotransferase, EC 2.7.2.3
   3-phosphonato-D-glyceroyl phosphate(4-) + ADP <=> 3-phospho-D-glycerate + ATP  (intracellular)
   Genes: CHU_2229 or MetaCyc_GJ83_2235_MONOMER

8. D-glyceraldehyde-3-phosphate:ferredoxin oxidoreductase, EC 1.2.7.5, 1.2.7.6
   2 H(+) + 3-phospho-D-glycerate + 2 reduced ferredoxin <=> 2 oxidized ferredoxin + H2O + D-glyceraldehyde 3-phosphate  (intracellular)
   Genes: CHU_0301

9. D-glyceraldehyde-3-phosphate:NADP+ oxidoreductase (phosphorylating), EC 1.2.1.13, 1.2.1.59
   H(+) + 3-phosphonato-D-glyceroyl phosphate(4-) + NADPH <=> NADP(+) + D-glyceraldehyde 3-phosphate + phosphate  (intracellular)
   Genes: CHU_0251 or CHU_2987

10. Acetaldehyde:NADP+ oxidoreductase, EC 1.2.1.3, 1.2.1.4, 1.2.1.5
   H2O + NADP(+) + acetaldehyde <=> 2 H(+) + acetate + NADPH  (intracellular)
   Genes: CHU_0053

11. Acetaldehyde:NAD+ oxidoreductase, EC 1.17.1.4, 1.2.1.18, 1.2.1.19, 1.2.1.21, 1.2.1.22, 1.2.1.24, 1.2.1.28, 1.2.1.3, 1.2.1.31, 1.2.1.32, 1.2.1.36, 1.2.1.39, 1.2.1.41, 1.2.1.46, 1.2.1.47, 1.2.1.48, 1.2.1.5, 1.2.1.69, 1.2.1.8, 1.5.1.12
   H2O + acetaldehyde + NAD(+) <=> 2 H(+) + NADH(2-) + acetate  (intracellular)
   Genes: CHU_0053 or MetaCyc_GJ83_917_MONOMER

12. Acetate:CoA ligase (AMP-forming), EC 6.2.1.1
   diphosphate(3-) + AMP + acetyl-CoA(4-) <=> CoA + acetate + ATP  (intracellular)
   Genes: CHU_2429 or CHU_2982 or MetaCyc_GJ83_2429_MONOMER or MetaCyc_GJ83_2974_MONOMER

13. Acetate:CoA ligase (ADP-forming), EC 6.2.1.13
   CoA + acetate + ATP <=> acetyl-CoA(4-) + ADP + phosphate  (intracellular)
   Genes: CHU_2429 or CHU_2982

14. acetyl-CoA:enzyme N6-(dihydrolipoyl)lysine S-acetyltransferase, EC 2.3.1.12
   dihydrolipoylprotein + acetyl-CoA(4-) <=> CoA + [Dihydrolipoyllysine-residue acetyltransferase] S-acetyldihydrolipoyllysine  (intracellular)
   Genes: CHU_1755 or CHU_1086 or CHU_2680 or CHU_3360 or CHU_3463 or CHU_3718

15. R03270, EC 1.2.4.1
   H(+) + [Dihydrolipoyllysine-residue acetyltransferase] S-acetyldihydrolipoyllysine + Thiamine diphosphate <=> 2-Hydroxyethyl-ThPP + Enzyme N6-(lipoyl)lysine  (intracellular)
   Genes: CHU_2680 or CHU_3718 or CHU_1086 or CHU_1755 or CHU_3360 or CHU_3463

16. pyruvate:thiamin diphosphate acetaldehydetransferase (decarboxylating), EC 1.2.4.1, 2.2.1.6, 4.1.1.1
   H(+) + H(+) + pyruvate + Thiamine diphosphate <=> CO(2) + 2-Hydroxyethyl-ThPP  (intracellular)
   Genes: CHU_2680 or CHU_3718 or CHU_1268 or CHU_3746 or CHU_1086 or CHU_1755 or CHU_3360 or CHU_3463 or MetaCyc_GJ83_2256_MONOMER or MetaCyc_GJ83_2677_MONOMER or MetaCyc_GJ83_3711_MONOMER

17. pyruvate:ferredoxin 2-oxidoreductase (CoA-acetylating), EC 1.2.7.-, 1.2.7.1
   H(+) + CO(2) + reduced ferredoxin + acetyl-CoA(4-) <=> CoA + oxidized ferredoxin + pyruvate  (intracellular)
   Genes: CHU_1086 or CHU_1755 or CHU_2680 or CHU_3360 or CHU_3463 or CHU_3718

18. ATP:pyruvate 2-O-phosphotransferase, EC 2.7.1.40
   pyruvate + ATP <=> H(+) + ADP + phosphoenolpyruvate  (intracellular)
   Genes: CHU_1400 or CHU_3648 or MetaCyc_GJ83_1397_MONOMER

19. ATP:oxaloacetate carboxy-lyase (transphosphorylating;phosphoenolpyruvate-forming), EC 4.1.1.49
   CO(2) + ADP + phosphoenolpyruvate <=> ATP + oxaloacetate  (intracellular)
   Genes: CHU_2855

20. GTP:oxaloacetate carboxy-lyase (adding GTP;phosphoenolpyruvate-forming), EC 4.1.1.32
   H(+) + oxaloacetate + GTP <=> CO(2) + GDP(2-) + phosphoenolpyruvate  (intracellular)
   Genes: CHU_2855

21. ITP:oxaloacetate carboxy-lyase (adding ITP; phosphoenolpyruvate-forming), EC 4.1.1.32, 4.1.1.49
   H(+) + CO(2) + phosphoenolpyruvate + IDP <=> ITP(3-) + oxaloacetate  (intracellular)
   Genes: CHU_2855

22. (S)-Lactate:NAD+ oxidoreductase, EC 1.1.1.27
   H(+) + NADH(2-) + pyruvate <=> (S)-lactate + NAD(+)  (intracellular)
   Genes: MetaCyc_GJ83_3014_MONOMER

23. ethanol:NAD+ oxidoreductase, EC 1.1.1.1, 1.1.1.6, 1.1.1.71, 1.1.1.78
   H(+) + NADH(2-) + acetaldehyde <=> ethanol + NAD(+)  (intracellular)
   Genes: CHU_1246

24. Ethanol:NADP+ oxidoreductase, EC 1.1.1.1, 1.1.1.184, 1.1.1.191, 1.1.1.2, 1.1.1.21, 1.1.1.215, 1.1.1.263, 1.1.1.265, 1.1.1.283, 1.1.1.71, 1.1.1.72, 1.1.1.79, 1.1.1.91
   H(+) + NADPH + acetaldehyde <=> ethanol + NADP(+)  (intracellular)
   Genes: CHU_1246

25. ethanol:cytochrome c oxidoreductase, EC 1.1.2.8
   2 H(+) + 2 ferrocytochrome c + acetaldehyde <=> 2 ferricytochrome c + ethanol  (intracellular)
   Genes: CHU_1246

26. ethanol:cytochrome c oxidoreductase, EC 1.1.2.7
   2 H(+) + 2 a reduced cytochrome cL + acetaldehyde <=> ethanol + 2 Cytochrome cL  (intracellular)
   Genes: CHU_1246

27. enzyme N6-(dihydrolipoyl)lysine:NAD+ oxidoreductase, EC 1.8.1.4
   H(+) + NADH(2-) + Enzyme N6-(lipoyl)lysine <=> dihydrolipoylprotein + NAD(+)  (intracellular)
   Genes: CHU_1086 or CHU_3360 or CHU_3463 or CHU_2527 or CHU_3361 or CHU_3362 or CHU_3183 or CHU_1755 or CHU_2680 or CHU_3718

28. ATP:D-fructose-6-phosphate 1-phosphotransferase, EC 2.7.1.11
   H(+) + D-fructofuranose 1,6-bisphosphate(4-) + ADP <=> ATP + beta-D-fructofuranose 6-phosphate(2-)  (intracellular)
   Genes: CHU_1600 or CHU_2773 or CHU_2896 or MetaCyc_GJ83_1597_MONOMER or MetaCyc_GJ83_2767_MONOMER

29. D-Fructose-1,6-bisphosphate 1-phosphohydrolase, EC 3.1.3.11
   H2O + D-fructofuranose 1,6-bisphosphate(4-) <=> beta-D-fructofuranose 6-phosphate(2-) + phosphate  (intracellular)
   Genes: CHU_2896 or CHU_1600 or CHU_2773 or MetaCyc_GJ83_2890_MONOMER

30. alpha-D-Glucose 6-phosphate ketol-isomerase, EC 5.3.1.9
   beta-D-fructofuranose 6-phosphate(2-) <=> alpha-D-glucose 6-phosphate(2-)  (intracellular)
   Genes: CHU_0472 or MetaCyc_GJ83_481_MONOMER

31. alpha-D-Glucose 1-phosphate 1,6-phosphomutase, EC 5.4.2.10, 5.4.2.2, 5.4.2.5, 5.4.2.6, 5.4.2.8
   alpha-D-glucose 6-phosphate(2-) <=> alpha-D-glucose 1-phosphate(2-)  (intracellular)
   Genes: CHU_0998 or MetaCyc_GJ83_999_MONOMER

32. alpha-D-Glucose 6-phosphate ketol-isomerase, EC 5.1.3.15, 5.3.1.9
   alpha-D-glucose 6-phosphate(2-) <=> beta-D-glucose 6-phosphate(2-)  (intracellular)
   Genes: CHU_0472

33. D-glucose-6-phosphate aldose-ketose-isomerase, EC 5.3.1.9
   beta-D-fructofuranose 6-phosphate(2-) <=> beta-D-glucose 6-phosphate(2-)  (intracellular)
   Genes: CHU_0472 or MetaCyc_GJ83_481_MONOMER

34. ATP:beta-D-glucose 6-phosphotransferase, EC 2.7.1.1, 2.7.1.2
   H(+) + beta-D-glucose 6-phosphate(2-) + ADP <=> beta-D-glucose + ATP  (intracellular)
   Genes: CHU_1875 or MetaCyc_GJ83_1877_MONOMER

35. Polyphosphate:D-glucose 6-phosphotransferase, EC 2.7.1.63
   beta-D-glucose + an oligophosphate <=> an oligophosphate + beta-D-glucose 6-phosphate(2-)  (intracellular)
   Genes: CHU_1875

36. Polyphosphate:D-glucose 6-phosphotransferase, EC 2.7.1.63
   an oligophosphate + alpha-D-glucose <=> an oligophosphate + alpha-D-glucose 6-phosphate(2-)  (intracellular)
   Genes: CHU_1875

37. ATP:alpha-D-glucose 6-phosphotransferase, EC 2.7.1.1, 2.7.1.2
   H(+) + alpha-D-glucose 6-phosphate(2-) + ADP <=> ATP + alpha-D-glucose  (intracellular)
   Genes: CHU_1875

38. alpha-D-Glucose 6-phosphate phosphohydrolase, EC 3.1.3.9
   H2O + alpha-D-glucose 6-phosphate(2-) <=> phosphate + alpha-D-glucose  (intracellular)
   Genes: CHU_1875

39. ADP:D-glucose 6-phosphotransferase, EC 2.7.1.147
   H(+) + AMP + alpha-D-glucose 6-phosphate(2-) <=> ADP + alpha-D-glucose  (intracellular)
   Genes: CHU_1875

40. D-glucose 1-epimerase, EC 5.1.3.3
   beta-D-glucose <=> alpha-D-glucose  (intracellular)

41. ADP:D-glucose 6-phosphotransferase, EC 2.7.1.147
   H(+) + AMP + beta-D-glucose 6-phosphate(2-) <=> beta-D-glucose + ADP  (intracellular)
   Genes: CHU_1875

42. ADP:D-fructose-6-phosphate 1-phosphotransferase, EC 2.7.1.146
   H(+) + AMP + D-fructofuranose 1,6-bisphosphate(4-) <=> ADP + beta-D-fructofuranose 6-phosphate(2-)  (intracellular)
   Genes: CHU_1600 or CHU_2773 or CHU_2896